A KEGG organism pathway
Organism: Brochothrix thermosphacta (Prokaryotes > Bacteria > Bacilli > Brochothrix) (part 3 of 6)
The steps and any description are KEGG's general ones. This genome's genes are matched to them by orthology.

## Reaction sequence 39 (genes listed for only part of it)
3. Isocitrate <=> 2-Oxoglutarate. Reaction R01899 (CNY62_08810), as in step 3 of reaction sequence 14. Then: Reaction R00268 (CNY62_08810), as in step 3 of reaction sequence 14. Alternatively: Reaction R00267 (CNY62_08810), as in step 3 of reaction sequence 14.
4. 2-Oxoglutarate + Enzyme N6-(lipoyl)lysine => [Dihydrolipoyllysine-residue succinyltransferase] S-succinyldihydrolipoyllysine. Reaction R00621 then R03316 or R01700. No gene is listed for this step.
5. [Dihydrolipoyllysine-residue succinyltransferase] S-succinyldihydrolipoyllysine => Succinyl-CoA + Enzyme N6-(dihydrolipoyl)lysine. Reaction R02570. No gene is listed for this step.
6. Enzyme N6-(dihydrolipoyl)lysine <=> Enzyme N6-(lipoyl)lysine. Enzyme N6-(dihydrolipoyl)lysine + NAD+ <=> Enzyme N6-(lipoyl)lysine + NADH + H+ (R07618, EC 1.8.1.4). Catalysed by dihydrolipoyl dehydrogenase: lpdA.
7. Succinyl-CoA <=> Succinate. Reaction R00405 or R00432 or R00727 or R10343. No gene is listed for this step.
8. Succinate <=> Fumarate. Reaction R02164. No gene is listed for this step.
9. Fumarate <=> (S)-Malate. (S)-Malate <=> Fumarate + H2O (R01082, EC 4.2.1.2). Catalysed by fumarate hydratase, class II: fumC (CNY62_02735).
10. (S)-Malate <=> Oxaloacetate. Reaction R00342 or R00361. No gene is listed for this step.

## Reaction sequence 40 (genes listed for only part of it)
1. L-Aspartate <=> 4-Phospho-L-aspartate. Reaction R00480 (CNY62_02760, CNY62_12435), as in step 1 of reaction sequence 7.
2. 4-Phospho-L-aspartate <=> L-Aspartate 4-semialdehyde. Reaction R02291 (CNY62_12440), as in step 2 of reaction sequence 7.
3. L-Aspartate 4-semialdehyde <=> (2S,4S)-4-Hydroxy-2,3,4,5-tetrahydrodipicolinate. Reaction R10147 (CNY62_12430), as in step 3 of reaction sequence 7.
4. (2S,4S)-4-Hydroxy-2,3,4,5-tetrahydrodipicolinate <=> 2,3,4,5-Tetrahydrodipicolinate. Reaction R04198 (CNY62_10605), as in step 4 of reaction sequence 7. Alternatively: Reaction R04199 (CNY62_10605), as in step 4 of reaction sequence 7.
5. 2,3,4,5-Tetrahydrodipicolinate <=> N-Succinyl-2-L-amino-6-oxoheptanedioate. Reaction R04365. No gene is listed for this step.
6. N-Succinyl-2-L-amino-6-oxoheptanedioate <=> N-Succinyl-LL-2,6-diaminoheptanedioate. N-Succinyl-LL-2,6-diaminoheptanedioate + 2-Oxoglutarate <=> N-Succinyl-2-L-amino-6-oxoheptanedioate + L-Glutamate (R04475, EC 2.6.1.17). Catalysed by acetylornithine/N-succinyldiaminopimelate aminotransferase: CNY62_02765.
7. N-Succinyl-LL-2,6-diaminoheptanedioate <=> LL-2,6-Diaminoheptanedioate. N-Succinyl-LL-2,6-diaminoheptanedioate + H2O <=> Succinate + LL-2,6-Diaminoheptanedioate (R02734, EC 3.5.1.18). Catalysed by succinyl-diaminopimelate desuccinylase: CNY62_01645.
8. LL-2,6-Diaminoheptanedioate <=> meso-2,6-Diaminoheptanedioate. Reaction R02735 (CNY62_02135), as in step 8 of reaction sequence 7.
9. meso-2,6-Diaminoheptanedioate <=> L-Lysine. Reaction R00451 (lysA), as in step 9 of reaction sequence 7.

## Reaction sequence 41 (genes listed for only part of it)
1. Malonyl-[acyl-carrier protein] <=> Malonyl-[acp] methyl ester. Reaction R09543. No gene is listed for this step.
2. Malonyl-[acp] methyl ester <=> 3-Ketoglutaryl-[acp] methyl ester. Malonyl-[acp] methyl ester + Malonyl-[acyl-carrier protein] <=> 3-Ketoglutaryl-[acp] methyl ester + CO2 + Acyl-carrier protein (R10115, EC 2.3.1.179). Catalysed by 3-oxoacyl-[acyl-carrier-protein] synthase II: CNY62_00675, fabF, CNY62_05115.
3. 3-Ketoglutaryl-[acp] methyl ester <=> 3-Hydroxyglutaryl-[acp] methyl ester. 3-Ketoglutaryl-[acp] methyl ester + NADPH + H+ <=> 3-Hydroxyglutaryl-[acp] methyl ester + NADP+ (R10116, EC 1.1.1.100). Catalysed by 3-oxoacyl-[acyl-carrier protein] reductase: CNY62_00505, fabG.
4. 3-Hydroxyglutaryl-[acp] methyl ester <=> Enoylglutaryl-[acp] methyl ester. 3-Hydroxyglutaryl-[acp] methyl ester <=> Enoylglutaryl-[acp] methyl ester + H2O (R10117, EC 4.2.1.59). Catalysed by 3-hydroxyacyl-[acyl-carrier-protein] dehydratase: fabZ.
5. Enoylglutaryl-[acp] methyl ester <=> Glutaryl-[acp] methyl ester. Enoylglutaryl-[acp] methyl ester + NADPH + H+ <=> Glutaryl-[acp] methyl ester + NADP+ (R10118, EC 1.3.1.10). Catalysed by enoyl-[acyl-carrier protein] reductase I: CNY62_03050.
6. Glutaryl-[acp] methyl ester <=> 3-Ketopimeloyl-[acp] methyl ester. Glutaryl-[acp] methyl ester + Malonyl-[acyl-carrier protein] <=> 3-Ketopimeloyl-[acp] methyl ester + CO2 + Acyl-carrier protein (R10119, EC 2.3.1.179). Catalysed by 3-oxoacyl-[acyl-carrier-protein] synthase II: CNY62_00675, fabF, CNY62_05115.
7. 3-Ketopimeloyl-[acp] methyl ester <=> 3-Hydroxypimeloyl-[acp] methyl ester. 3-Ketopimeloyl-[acp] methyl ester + NADPH + H+ <=> 3-Hydroxypimeloyl-[acp] methyl ester + NADP+ (R10120, EC 1.1.1.100). Catalysed by 3-oxoacyl-[acyl-carrier protein] reductase: CNY62_00505, fabG.
8. 3-Hydroxypimeloyl-[acp] methyl ester <=> Enoylpimeloyl-[acp] methyl ester. 3-Hydroxypimeloyl-[acp] methyl ester <=> Enoylpimeloyl-[acp] methyl ester + H2O (R10121, EC 4.2.1.59). Catalysed by 3-hydroxyacyl-[acyl-carrier-protein] dehydratase: fabZ.
9. Enoylpimeloyl-[acp] methyl ester <=> Pimeloyl-[acyl-carrier protein] methyl ester. Enoylpimeloyl-[acp] methyl ester + NADPH + H+ <=> Pimeloyl-[acyl-carrier protein] methyl ester + NADP+ (R10122, EC 1.3.1.10). Catalysed by enoyl-[acyl-carrier protein] reductase I: CNY62_03050.
10. Pimeloyl-[acyl-carrier protein] methyl ester <=> Pimeloyl-[acyl-carrier protein]. Reaction R09725. No gene is listed for this step.

## Reaction sequence 42
1. L-Glutamine <=> Carbamoyl phosphate. 2 ATP + L-Glutamine + HCO3- + H2O <=> 2 ADP + Orthophosphate + L-Glutamate + Carbamoyl phosphate (R00575, EC 6.3.5.5). Catalysed by carbamoyl-phosphate synthase large subunit: CNY62_11655; carbamoyl-phosphate synthase small subunit: CNY62_11650.
2. Carbamoyl phosphate <=> N-Carbamoyl-L-aspartate. Carbamoyl phosphate + L-Aspartate <=> Orthophosphate + N-Carbamoyl-L-aspartate (R01397, EC 2.1.3.2). Catalysed by aspartate carbamoyltransferase catalytic subunit: CNY62_11640.
3. N-Carbamoyl-L-aspartate <=> (S)-Dihydroorotate. (S)-Dihydroorotate + H2O <=> N-Carbamoyl-L-aspartate (R01993, EC 3.5.2.3). Catalysed by dihydroorotase: CNY62_11160, CNY62_11645.
4. (S)-Dihydroorotate <=> Orotate. (S)-Dihydroorotate + NAD+ <=> Orotate + H+ + NADH (R01869, EC 1.3.1.14). Catalysed by dihydroorotate dehydrogenase electron transfer subunit: CNY62_11660; dihydroorotate dehydrogenase (NAD+) catalytic subunit: CNY62_11665.
5. Orotate + 5-Phospho-alpha-D-ribose 1-diphosphate <=> Orotidine 5'-phosphate. Orotidine 5'-phosphate + Diphosphate <=> Orotate + 5-Phospho-alpha-D-ribose 1-diphosphate (R01870, EC 2.4.2.10). Catalysed by orotate phosphoribosyltransferase: CNY62_11675.
6. Orotidine 5'-phosphate <=> UMP. Orotidine 5'-phosphate <=> UMP + CO2 (R00965, EC 4.1.1.23). Catalysed by orotidine-5'-phosphate decarboxylase: CNY62_11670.

## Reaction sequence 43 (genes listed for only part of it)
1. Acetyl-CoA <=> Acetoacetyl-CoA. 2 Acetyl-CoA <=> CoA + Acetoacetyl-CoA (R00238, EC 2.3.1.9). Catalysed by acetyl-CoA C-acetyltransferase: CNY62_01720, CNY62_09120.
2. Acetoacetyl-CoA + Acetyl-CoA <=> (S)-3-Hydroxy-3-methylglutaryl-CoA. (S)-3-Hydroxy-3-methylglutaryl-CoA + CoA <=> Acetyl-CoA + H2O + Acetoacetyl-CoA (R01978, EC 2.3.3.10). Catalysed by hydroxymethylglutaryl-CoA synthase: CNY62_01715.
3. (S)-3-Hydroxy-3-methylglutaryl-CoA <=> (R)-Mevalonate. Reaction R02082. No gene is listed for this step.
4. (R)-Mevalonate <=> (R)-5-Phosphomevalonate. ATP + (R)-Mevalonate <=> ADP + (R)-5-Phosphomevalonate (R02245, EC 2.7.1.36). Catalysed by mevalonate kinase: mvk (CNY62_05480).
5. (R)-5-Phosphomevalonate <=> (R)-5-Diphosphomevalonate. ATP + (R)-5-Phosphomevalonate <=> ADP + (R)-5-Diphosphomevalonate (R03245, EC 2.7.4.2). Catalysed by phosphomevalonate kinase: CNY62_05490.
6. (R)-5-Diphosphomevalonate <=> Isopentenyl diphosphate. ATP + (R)-5-Diphosphomevalonate <=> ADP + Orthophosphate + Isopentenyl diphosphate + CO2 (R01121, EC 4.1.1.33). Catalysed by diphosphomevalonate decarboxylase: mvaD (CNY62_05485).
7. Isopentenyl diphosphate <=> Dimethylallyl diphosphate (R01123, EC 5.3.3.2). Catalysed by isopentenyl-diphosphate Delta-isomerase: CNY62_02855.

## Reaction sequence 44 (genes listed for only part of it)
1. D-Glyceraldehyde 3-phosphate + Pyruvate <=> 1-Deoxy-D-xylulose 5-phosphate. Pyruvate + D-Glyceraldehyde 3-phosphate <=> 1-Deoxy-D-xylulose 5-phosphate + CO2 (R05636, EC 2.2.1.7). Catalysed by 1-deoxy-D-xylulose-5-phosphate synthase: dxs (CNY62_09565).
2. 1-Deoxy-D-xylulose 5-phosphate <=> 2-C-Methyl-D-erythritol 4-phosphate. 2-C-Methyl-D-erythritol 4-phosphate + NADP+ <=> 1-Deoxy-D-xylulose 5-phosphate + NADPH + H+ (R05688, EC 1.1.1.267). Catalysed by 1-deoxy-D-xylulose-5-phosphate reductoisomerase: CNY62_12625.
3. 2-C-Methyl-D-erythritol 4-phosphate <=> 4-(Cytidine 5'-diphospho)-2-C-methyl-D-erythritol. 2-C-Methyl-D-erythritol 4-phosphate + CTP <=> 4-(Cytidine 5'-diphospho)-2-C-methyl-D-erythritol + Diphosphate (R05633, EC 2.7.7.60). Catalysed by 2-C-methyl-D-erythritol 4-phosphate cytidylyltransferase: ispD (CNY62_06345).
4. 4-(Cytidine 5'-diphospho)-2-C-methyl-D-erythritol <=> 2-Phospho-4-(cytidine 5'-diphospho)-2-C-methyl-D-erythritol. 4-(Cytidine 5'-diphospho)-2-C-methyl-D-erythritol + ATP <=> 2-Phospho-4-(cytidine 5'-diphospho)-2-C-methyl-D-erythritol + ADP (R05634, EC 2.7.1.148). Catalysed by 4-diphosphocytidyl-2-C-methyl-D-erythritol kinase: CNY62_06145.
5. 2-Phospho-4-(cytidine 5'-diphospho)-2-C-methyl-D-erythritol <=> 2-C-Methyl-D-erythritol 2,4-cyclodiphosphate. 2-Phospho-4-(cytidine 5'-diphospho)-2-C-methyl-D-erythritol <=> 2-C-Methyl-D-erythritol 2,4-cyclodiphosphate + CMP (R05637, EC 4.6.1.12). Catalysed by 2-C-methyl-D-erythritol 2,4-cyclodiphosphate synthase: CNY62_06350.
6. 2-C-Methyl-D-erythritol 2,4-cyclodiphosphate <=> 1-Hydroxy-2-methyl-2-butenyl 4-diphosphate. Reaction R08689 or R10859. No gene is listed for this step.
7. 1-Hydroxy-2-methyl-2-butenyl 4-diphosphate <=> Isopentenyl diphosphate. Reaction R05884. No gene is listed for this step.
8. Isopentenyl diphosphate <=> Dimethylallyl diphosphate. Reaction R01123 (CNY62_02855), as in step 7 of reaction sequence 43.

## Reaction sequence 45
1. Chorismate <=> Prephenate (R01715, EC 5.4.99.5). Catalysed by chorismate mutase: aroH (CNY62_09860); 3-deoxy-7-phosphoheptulonate synthase / chorismate mutase: CNY62_10240.
2. Prephenate <=> Phenylpyruvate. Prephenate <=> Phenylpyruvate + H2O + CO2 (R01373, EC 4.2.1.51). Catalysed by prephenate dehydratase: CNY62_01160.
3. Phenylpyruvate <=> L-Phenylalanine. L-Phenylalanine + 2-Oxoglutarate <=> Phenylpyruvate + L-Glutamate (R00694, EC 2.6.1.1, 2.6.1.9). Catalysed by aspartate aminotransferase: CNY62_10655; histidinol-phosphate aminotransferase: CNY62_00070.

## Reaction sequence 46
1. Chorismate <=> Prephenate. Reaction R01715 (aroH, CNY62_10240), as in step 1 of reaction sequence 45.
2. Prephenate <=> 3-(4-Hydroxyphenyl)pyruvate. Prephenate + NAD+ <=> 3-(4-Hydroxyphenyl)pyruvate + CO2 + NADH + H+ (R01728, EC 1.3.1.12). Catalysed by prephenate dehydrogenase: CNY62_09865.
3. 3-(4-Hydroxyphenyl)pyruvate <=> L-Tyrosine. L-Tyrosine + 2-Oxoglutarate <=> 3-(4-Hydroxyphenyl)pyruvate + L-Glutamate (R00734, EC 2.6.1.1, 2.6.1.9). Catalysed by aspartate aminotransferase: CNY62_10655; histidinol-phosphate aminotransferase: CNY62_00070.

## Reaction sequence 47 (genes listed for only part of it)
1. Pyruvate <=> (R)-2-Methylmalate. Reaction R07399. No gene is listed for this step.
2. (R)-2-Methylmalate <=> 2-Methylmaleate. (R)-2-Methylmalate <=> 2-Methylmaleate + H2O (R03896, EC 4.2.1.35). Catalysed by 3-isopropylmalate/(R)-2-methylmalate dehydratase large subunit: leuC; 3-isopropylmalate/(R)-2-methylmalate dehydratase small subunit: leuD.
3. 2-Methylmaleate <=> D-erythro-3-Methylmalate. 2-Methylmaleate + H2O <=> D-erythro-3-Methylmalate (R03898, EC 4.2.1.35). Catalysed by 3-isopropylmalate/(R)-2-methylmalate dehydratase large subunit: leuC; 3-isopropylmalate/(R)-2-methylmalate dehydratase small subunit: leuD.
4. D-erythro-3-Methylmalate <=> 2-Oxobutanoate. 2-Oxobutanoate + CO2 + NADH + H+ <=> D-erythro-3-Methylmalate + NAD+ (R00994, EC 1.1.1.85). Catalysed by 3-isopropylmalate dehydrogenase: leuB.

## Reaction sequence 48 (genes listed for only part of it)
1. L-Methionine <=> S-Adenosyl-L-methionine. Orthophosphate + Diphosphate + S-Adenosyl-L-methionine <=> ATP + L-Methionine + H2O (R00177, EC 2.5.1.6). Catalysed by S-adenosylmethionine synthetase: CNY62_11460.
2. S-Adenosyl-L-methionine <=> S-Adenosyl-L-homocysteine. Reaction R10404. No gene is listed for this step.
3. S-Adenosyl-L-homocysteine <=> S-Ribosyl-L-homocysteine. S-Adenosyl-L-homocysteine + H2O <=> S-Ribosyl-L-homocysteine + Adenine (R00194, EC 3.2.2.9). Catalysed by adenosylhomocysteine nucleosidase: CNY62_10045.
4. S-Ribosyl-L-homocysteine <=> L-Homocysteine. S-Ribosyl-L-homocysteine <=> (S)-4,5-Dihydroxypentane-2,3-dione + L-Homocysteine (R01291, EC 4.4.1.21). Catalysed by S-ribosylhomocysteine lyase: CNY62_03735.
5. L-Homocysteine <=> L-Cystathionine. Reaction R10305. No gene is listed for this step.
6. L-Cystathionine <=> L-Cysteine. Reaction R01001. No gene is listed for this step.

## Reaction sequence 49 (genes listed for only part of it)
1. D-Galactose <=> alpha-D-Galactose (R10619, EC 5.1.3.3). Catalysed by aldose 1-epimerase: CNY62_01075.
2. alpha-D-Galactose <=> alpha-D-Galactose 1-phosphate. Reaction R01092. No gene is listed for this step.
3. alpha-D-Galactose 1-phosphate + UDP-glucose <=> UDP-alpha-D-galactose + D-Glucose 1-phosphate. Reaction R00955. No gene is listed for this step.
4. UDP-alpha-D-galactose <=> UDP-glucose. UDP-glucose <=> UDP-alpha-D-galactose (R00291, EC 5.1.3.2). Catalysed by UDP-glucose 4-epimerase: CNY62_06980.

## Reaction sequence 50 (genes listed for only part of it)
1. UDP-N-acetyl-alpha-D-glucosamine <=> UDP-N-acetyl-2-amino-2-deoxy-D-glucuronate. UDP-N-acetyl-alpha-D-glucosamine + 2 NAD+ + H2O <=> UDP-N-acetyl-2-amino-2-deoxy-D-glucuronate + 2 NADH + 2 H+ (R00421, EC 1.1.1.136). Catalysed by UDP-N-acetyl-D-glucosamine/UDP-N-acetyl-D-galactosamine dehydrogenase: CNY62_06995, CNY62_09185.
2. UDP-N-acetyl-2-amino-2-deoxy-D-glucuronate <=> UDP-N-acetyl-D-galactosaminuronic acid. Reaction R08706. No gene is listed for this step.
3. From the substrate of step 1: UDP-N-acetyl-alpha-D-glucosamine <=> UDP-N-acetyl-D-galactosamine. Reaction R00418. No gene is listed for this step.
4. UDP-N-acetyl-D-galactosamine <=> UDP-N-acetyl-D-galactosaminuronic acid. UDP-N-acetyl-D-galactosamine + 2 NAD+ + H2O <=> UDP-N-acetyl-D-galactosaminuronic acid + 2 NADH + 2 H+ (R06894, EC 1.1.1.-). Catalysed by UDP-N-acetyl-D-glucosamine/UDP-N-acetyl-D-galactosamine dehydrogenase: CNY62_06995, CNY62_09185.

## Further reactions
3-Oxohexanoyl-CoA <=> Butanoyl-CoA + Acetyl-CoA. Acetyl-CoA + Butanoyl-CoA <=> CoA + 3-Oxohexanoyl-CoA (R01177, EC 2.3.1.9). Catalysed by acetyl-CoA C-acetyltransferase: CNY62_01720, CNY62_09120.
Propenoyl-CoA <=> Propanoyl-CoA. Propanoyl-CoA + NADP+ <=> Propenoyl-CoA + NADPH + H+ (R00919, EC 1.3.1.-). Catalysed by acrylyl-CoA reductase (NADPH): CNY62_03560.
Catechol <=> 2-Hydroxymuconate semialdehyde. Catechol + Oxygen <=> 2-Hydroxymuconate semialdehyde (R00816, EC 1.13.11.2). Catalysed by catechol 2,3-dioxygenase: CNY62_06770.
2-Hydroxymuconate <=> gamma-Oxalocrotonate (R03966, EC 5.3.2.6). Catalysed by 4-oxalocrotonate tautomerase: CNY62_06805.
Acetaldehyde <=> Acetyl-CoA. Acetaldehyde + CoA + NAD+ <=> Acetyl-CoA + NADH + H+ (R00228, EC 1.2.1.10). Catalysed by acetaldehyde dehydrogenase (acetylating): CNY62_00185, CNY62_11195.
4-Methylcatechol <=> 2-Hydroxy-5-methyl-cis,cis-muconic semialdehyde. 4-Methylcatechol + Oxygen <=> 2-Hydroxy-5-methyl-cis,cis-muconic semialdehyde (R05295, EC 1.13.11.2). Catalysed by catechol 2,3-dioxygenase: CNY62_06770.
2-Hydroxy-5-methyl-cis,cis-muconate <=> 2-Oxo-5-methyl-cis-muconate (R05389, EC 5.3.2.6). Catalysed by 4-oxalocrotonate tautomerase: CNY62_06805.
Pyruvate <=> Phosphoenolpyruvate. ATP + Pyruvate + Orthophosphate <=> AMP + Phosphoenolpyruvate + Diphosphate (R00206, EC 2.7.9.1). Catalysed by pyruvate, orthophosphate dikinase: ppdK (CNY62_08065).
Pyruvate <=> Oxaloacetate. ATP + Pyruvate + HCO3- <=> ADP + Orthophosphate + Oxaloacetate (R00344, EC 6.4.1.1). Catalysed by pyruvate carboxylase: CNY62_02285.
2-Oxoglutarate <=> L-Glutamate. L-Glutamate + NADP+ + H2O <=> 2-Oxoglutarate + Ammonia + NADPH + H+ (R00248, EC 1.4.1.4). Catalysed by glutamate dehydrogenase (NADP+): CNY62_04500.
5'-Methylthioadenosine <=> 5-Methylthio-D-ribose. 5'-Methylthioadenosine + H2O <=> Adenine + 5-Methylthio-D-ribose (R01401, EC 3.2.2.9). Catalysed by adenosylhomocysteine nucleosidase: CNY62_10045.
5-Oxopentanoate <=> Glutarate. 5-Oxopentanoate + NAD+ + H2O <=> Glutarate + NADH + H+ (R02401, EC 1.2.1.20). Catalysed by succinate-semialdehyde dehydrogenase / glutarate-semialdehyde dehydrogenase: gabD (CNY62_07195).
Hydroxypyruvate <=> D-Glycerate. D-Glycerate + NAD+ <=> Hydroxypyruvate + NADH + H+ (R01388, EC 1.1.1.29, 1.1.1.81). Catalysed by glycerate dehydrogenase: CNY62_12065; glyoxylate/hydroxypyruvate/2-ketogluconate reductase: CNY62_03675.
D-Glycerate <=> 2-Phospho-D-glycerate. D-Glycerate + ATP <=> 2-Phospho-D-glycerate + ADP (R08572, EC 2.7.1.165). Catalysed by glycerate 2-kinase: CNY62_11125.
Hydroxypyruvate <=> D-Glycerate. D-Glycerate + NADP+ <=> Hydroxypyruvate + NADPH + H+ (R01392, EC 1.1.1.79, 1.1.1.81). Catalysed by glyoxylate/hydroxypyruvate/2-ketogluconate reductase: CNY62_03675.
Uridine <=> alpha-D-Ribose 1-phosphate. Uridine + Orthophosphate <=> Uracil + alpha-D-Ribose 1-phosphate (R01876, EC 2.4.2.2). Catalysed by pyrimidine-nucleoside phosphorylase: deoA (CNY62_10640).
Guanosine <=> alpha-D-Ribose 1-phosphate. Guanosine + Orthophosphate <=> Guanine + alpha-D-Ribose 1-phosphate (R02147, EC 2.4.2.1). Catalysed by purine-nucleoside phosphorylase: CNY62_04640, CNY62_09720; purine-nucleoside phosphorylase: deoD (CNY62_10945).
Adenylyl-[sulfur-carrier protein] <=> Thiocarboxy-[sulfur-carrier protein]. [Enzyme]-S-sulfanylcysteine + Adenylyl-[sulfur-carrier protein] + Reduced acceptor <=> AMP + Thiocarboxy-[sulfur-carrier protein] + [Enzyme]-cysteine + Acceptor (R07461, EC 2.8.1.4). Catalysed by tRNA uracil 4-sulfurtransferase: CNY62_09265.
4-Amino-5-hydroxymethyl-2-methylpyrimidine diphosphate + 2-(2-Carboxy-4-methylthiazol-5-yl)ethyl phosphate <=> Thiamin monophosphate. 4-Amino-5-hydroxymethyl-2-methylpyrimidine diphosphate + 2-(2-Carboxy-4-methylthiazol-5-yl)ethyl phosphate <=> Thiamin monophosphate + Diphosphate + CO2 (R10712, EC 2.5.1.3). Catalysed by thiamine-phosphate pyrophosphorylase: CNY62_04955.
2-Methoxy-6-all-trans-polyprenyl-1,4-benzoquinol <=> 5-Methoxy-2-methyl-3-(all-trans-polyprenyl)benzene-1,4-diol. S-Adenosyl-L-methionine + 2-Methoxy-6-all-trans-polyprenyl-1,4-benzoquinol <=> S-Adenosyl-L-homocysteine + 5-Methoxy-2-methyl-3-(all-trans-polyprenyl)benzene-1,4-diol (R09737, EC 2.1.1.201). Catalysed by demethylmenaquinone methyltransferase / 2-methoxy-6-polyprenyl-1,4-benzoquinol methylase: CNY62_09830.
Cob(II)yrinate a,c diamide <=> Adenosyl cobyrinate a,c diamide. 2 ATP + 2 Cob(II)yrinate a,c diamide + [Reduced NADPH---hemoprotein reductase] <=> 2 Triphosphate + 2 Adenosyl cobyrinate a,c diamide + [Oxidized NADPH---hemoprotein reductase] (R12184, EC 2.5.1.17). Catalysed by cob(I)alamin adenosyltransferase: CNY62_00235.
Nicotinate D-ribonucleotide <=> Deamino-NAD+. ATP + Nicotinate D-ribonucleotide <=> Diphosphate + Deamino-NAD+ (R03005, EC 2.7.7.1, 2.7.7.18). Catalysed by nicotinate-nucleotide adenylyltransferase: CNY62_10080; HTH-type transcriptional regulator, transcriptional repressor of NAD biosynthesis genes: CNY62_00540.
Deamino-NAD+ <=> NAD+. ATP + Deamino-NAD+ + Ammonia <=> AMP + Diphosphate + NAD+ (R00189, EC 6.3.1.5). Catalysed by NAD+ synthase: CNY62_01000.
(Z)-But-2-ene-1,2,3-tricarboxylate <=> (2S,3R)-3-Hydroxybutane-1,2,3-tricarboxylate. (2S,3R)-3-Hydroxybutane-1,2,3-tricarboxylate <=> (Z)-But-2-ene-1,2,3-tricarboxylate + H2O (R04425, EC 4.2.1.99). Catalysed by aconitate hydratase A / 2-methylisocitrate dehydratase: acnA.
L-Leucine <=> 4-Methyl-2-oxopentanoate. L-Leucine + 2-Oxoglutarate <=> 4-Methyl-2-oxopentanoate + L-Glutamate (R01090, EC 2.6.1.42). Catalysed by branched-chain amino acid aminotransferase: CNY62_10825.
4-Methyl-2-oxopentanoate + Thiamin diphosphate <=> 3-Methyl-1-hydroxybutyl-ThPP + CO2 (R07601, EC 1.2.4.4). Catalysed by 2-oxoisovalerate dehydrogenase E1 component subunit alpha: CNY62_01970; 2-oxoisovalerate dehydrogenase E1 component subunit beta: CNY62_01965.
3-Methyl-1-hydroxybutyl-ThPP + Enzyme N6-(lipoyl)lysine <=> [Dihydrolipoyllysine-residue (2-methylpropanoyl)transferase] S-(3-methylbutanoyl)dihydrolipoyllysine + Thiamin diphosphate (R07602, EC 1.2.4.4). Catalysed by 2-oxoisovalerate dehydrogenase E1 component subunit alpha: CNY62_01970; 2-oxoisovalerate dehydrogenase E1 component subunit beta: CNY62_01965.
[Dihydrolipoyllysine-residue (2-methylpropanoyl)transferase] S-(3-methylbutanoyl)dihydrolipoyllysine <=> 3-Methylbutanoyl-CoA + Enzyme N6-(dihydrolipoyl)lysine. 3-Methylbutanoyl-CoA + Enzyme N6-(dihydrolipoyl)lysine <=> CoA + [Dihydrolipoyllysine-residue (2-methylpropanoyl)transferase] S-(3-methylbutanoyl)dihydrolipoyllysine (R04097, EC 2.3.1.168). Catalysed by 2-oxoisovalerate dehydrogenase E2 component (dihydrolipoyl transacylase): CNY62_01960.
D-Fructose 6-phosphate <=> D-Mannose 6-phosphate. D-Mannose 6-phosphate <=> D-Fructose 6-phosphate (R00772, EC 5.3.1.8). Catalysed by mannose-6-phosphate isomerase: manA (CNY62_04425).
Oxaloacetate <=> L-Aspartate. L-Aspartate + 2-Oxoglutarate <=> Oxaloacetate + L-Glutamate (R00355, EC 2.6.1.1). Catalysed by aspartate aminotransferase: CNY62_10655.
Anthraniloyl-CoA <=> 2-Methylquinolin-4-ol. Anthraniloyl-CoA + 2 Malonyl-CoA <=> 2-Methylquinolin-4-ol + 3 CO2 + 3 CoA (R12049, EC 2.3.1.-). Catalysed by acyl carrier protein: CNY62_00680, CNY62_11855.
Indoleglycerol phosphate <=> Indole. Indoleglycerol phosphate <=> Indole + D-Glyceraldehyde 3-phosphate (R02340, EC 4.2.1.20). Catalysed by tryptophan synthase alpha chain: CNY62_01170; tryptophan synthase beta chain: trpB.
Acetate <=> Acetyl-CoA. ATP + Acetate + CoA <=> AMP + Diphosphate + Acetyl-CoA (R00235, EC 6.2.1.1). Catalysed by acetyl-CoA synthetase: CNY62_06000.
5,10-Methylenetetrahydrofolate <=> 5-Methyltetrahydrofolate. 5-Methyltetrahydrofolate + NAD+ <=> 5,10-Methylenetetrahydrofolate + NADH + H+ (R07168, EC 1.5.1.54). Catalysed by methionine synthase / methylenetetrahydrofolate reductase (NADH): CNY62_03980.
2-Oxo-3-hydroxy-4-phosphobutanoate <=> O-Phospho-4-hydroxy-L-threonine. O-Phospho-4-hydroxy-L-threonine + 2-Oxoglutarate <=> 2-Oxo-3-hydroxy-4-phosphobutanoate + L-Glutamate (R05085, EC 2.6.1.52). Catalysed by phosphoserine aminotransferase: CNY62_01065.
Inosine <=> Hypoxanthine. Inosine + Orthophosphate <=> Hypoxanthine + alpha-D-Ribose 1-phosphate (R01863, EC 2.4.2.1). Catalysed by purine-nucleoside phosphorylase: CNY62_04640, CNY62_09720; purine-nucleoside phosphorylase: deoD.
Thiamin monophosphate <=> Thiamine. Thiamin monophosphate + H2O <=> Thiamine + Orthophosphate (R02135, EC 3.1.3.100). Catalysed by ribosome biogenesis GTPase / thiamine phosphate phosphatase: rsgA (CNY62_00265), rsgA (CNY62_11795).
Thiamine <=> Thiamin diphosphate. ATP + Thiamine <=> AMP + Thiamin diphosphate (R00619, EC 2.7.6.2). Catalysed by thiamine pyrophosphokinase: CNY62_11805.
UDP-N-acetyl-alpha-D-glucosamine <=> UDP-2-acetamido-4-dehydro-2,6-dideoxyglucose. UDP-N-acetyl-alpha-D-glucosamine <=> UDP-2-acetamido-4-dehydro-2,6-dideoxyglucose + H2O (R10266, EC 4.2.1.135). Catalysed by UDP-N-acetylglucosamine 4,6-dehydratase: CNY62_09175.
2-trans,6-trans-Farnesal <=> Farnesoic acid. 2-trans,6-trans-Farnesal + NAD+ + H2O <=> Farnesoic acid + NADH + H+ (R08146, EC 1.2.1.3). Catalysed by aldehyde dehydrogenase (NAD+): CNY62_03440, CNY62_05805.
L-Threonine <=> 2-Oxobutanoate. L-Threonine <=> 2-Oxobutanoate + Ammonia (R00996, EC 4.3.1.19). Catalysed by threonine dehydratase: CNY62_02080.
Ammonia <=> L-Glutamine. ATP + L-Glutamate + Ammonia <=> ADP + Orthophosphate + L-Glutamine (R00253, EC 6.3.1.2). Catalysed by glutamine synthetase: glnA (CNY62_12180).
3-Oxopropanoate <=> Acetyl-CoA. 3-Oxopropanoate + CoA + NAD+ <=> Acetyl-CoA + CO2 + NADH + H+ (R00705, EC 1.2.1.18, 1.2.1.27). Catalysed by malonate-semialdehyde dehydrogenase (acetylating) / methylmalonate-semialdehyde dehydrogenase: mmsA (CNY62_11285).
3-Oxopropanoate <=> Acetyl-CoA. 3-Oxopropanoate + CoA + NADP+ <=> Acetyl-CoA + CO2 + NADPH + H+ (R00706, EC 1.2.1.18). Catalysed by malonate-semialdehyde dehydrogenase (acetylating) / methylmalonate-semialdehyde dehydrogenase: mmsA.
O-Phospho-L-homoserine <=> L-Threonine. O-Phospho-L-homoserine + H2O <=> L-Threonine + Orthophosphate (R01466, EC 4.2.3.1). Catalysed by threonine synthase: CNY62_10125.
Ascorbate <=> L-Ascorbate 6-phosphate. Protein N(pi)-phospho-L-histidine + Ascorbate <=> Protein histidine + L-Ascorbate 6-phosphate (R07671, EC 2.7.1.194). Catalysed by ascorbate PTS system EIIA or EIIAB component: CNY62_11080; ascorbate PTS system EIIB component: CNY62_11050, CNY62_11085; ascorbate PTS system EIIC component: CNY62_11055, CNY62_11090.
L-Serine <=> Pyruvate. L-Serine <=> Pyruvate + Ammonia (R00220, EC 4.3.1.17, 4.3.1.19). Catalysed by L-serine dehydratase: sdaAB (CNY62_11545), sdaAA (CNY62_11550); threonine dehydratase: CNY62_02080.
3-Aminopropanal <=> beta-Alanine. 3-Aminopropanal + NAD+ + H2O <=> beta-Alanine + NADH + H+ (R00904, EC 1.2.1.3). Catalysed by aldehyde dehydrogenase (NAD+): CNY62_03440, CNY62_05805.
L-Glutamate + L-Cysteine <=> gamma-L-Glutamyl-L-cysteine. ATP + L-Glutamate + L-Cysteine <=> ADP + Orthophosphate + gamma-L-Glutamyl-L-cysteine (R00894, EC 6.3.2.2). Catalysed by glutamate---cysteine ligase: CNY62_02680.
Decaprenol phosphate + UDP-N-acetyl-D-glucosamine <=> GlcNAc-pyrophosphoryldecaprenol. UDP-N-acetyl-D-glucosamine + Decaprenol phosphate <=> UMP + GlcNAc-pyrophosphoryldecaprenol (R12075, EC 2.7.8.35). Catalysed by UDP-GlcNAc:undecaprenyl-phosphate/decaprenyl-phosphate GlcNAc-1-phosphate transferase: CNY62_06950.
S-Adenosyl-L-methionine <=> S-Adenosyl-L-homocysteine. S-Adenosyl-L-methionine + DNA cytosine <=> S-Adenosyl-L-homocysteine + 5-Methylcytosine in DNA (R04858, EC 2.1.1.37). Catalysed by DNA (cytosine-5)-methyltransferase 1: CNY62_00595.
1D-myo-Inositol 3-phosphate <=> myo-Inositol. 1D-myo-Inositol 3-phosphate + H2O <=> myo-Inositol + Orthophosphate (R01187, EC 3.1.3.25). Catalysed by myo-inositol-1(or 4)-monophosphatase: CNY62_02310.
N4-Acetylaminobutanal <=> 4-Acetamidobutanoate. N4-Acetylaminobutanal + NAD+ + H2O <=> 4-Acetamidobutanoate + NADH + H+ (R05050, EC 1.2.1.3). Catalysed by aldehyde dehydrogenase (NAD+): CNY62_03440, CNY62_05805.
1-Acyl-sn-glycerol 3-phosphate <=> Phosphatidate. Phosphatidate + CoA <=> 1-Acyl-sn-glycerol 3-phosphate + Acyl-CoA (R02241, EC 2.3.1.51). Catalysed by 1-acyl-sn-glycerol-3-phosphate acyltransferase: CNY62_12695.
2,5-Dioxopentanoate <=> 2-Oxoglutarate. 2,5-Dioxopentanoate + NADP+ + H2O <=> 2-Oxoglutarate + NADPH + H+ (R00264, EC 1.2.1.3). Catalysed by aldehyde dehydrogenase (NAD+): CNY62_03440, CNY62_05805.
(S)-1-Pyrroline-5-carboxylate <=> L-Proline. L-Proline + NAD+ <=> (S)-1-Pyrroline-5-carboxylate + NADH + H+ (R01248, EC 1.5.1.2). Catalysed by pyrroline-5-carboxylate reductase: CNY62_09290.
Succinate semialdehyde <=> Succinate. Succinate semialdehyde + NAD+ + H2O <=> Succinate + NADH + H+ (R00713, EC 1.2.1.16). Catalysed by succinate-semialdehyde dehydrogenase / glutarate-semialdehyde dehydrogenase: gabD.
Succinate semialdehyde <=> Succinate. Succinate semialdehyde + NADP+ + H2O <=> Succinate + NADPH + H+ (R00714, EC 1.2.1.16, 1.2.1.79). Catalysed by succinate-semialdehyde dehydrogenase / glutarate-semialdehyde dehydrogenase: gabD.
Dihydrolipoylprotein <=> Enzyme N6-(dihydrolipoyl)lysine. Dihydrolipoylprotein + Lipoyl-carrier protein E2 <=> Glycine cleavage system H + Enzyme N6-(dihydrolipoyl)lysine (R12432, EC 2.3.1.204). Catalysed by lipoyl-[GcvH]:protein N-lipoyltransferase: CNY62_06790.
L-Arogenate <=> L-Phenylalanine. L-Arogenate <=> L-Phenylalanine + H2O + CO2 (R00691, EC 4.2.1.51). Catalysed by prephenate dehydratase: CNY62_01160.
D-Glucose 1-phosphate <=> D-Glucose 6-phosphate (R08639, EC 5.4.2.2). Catalysed by phosphoglucomutase: CNY62_01030.
UDP-N-acetyl-alpha-D-glucosamine <=> UDP-N-acetyl-D-mannosamine (R00420, EC 5.1.3.14). Catalysed by UDP-N-acetylglucosamine 2-epimerase (non-hydrolysing): CNY62_05215, CNY62_06875.
D-Ribose 5-phosphate <=> 5-Phospho-alpha-D-ribose 1-diphosphate. ATP + D-Ribose 5-phosphate <=> AMP + 5-Phospho-alpha-D-ribose 1-diphosphate (R01049, EC 2.7.6.1). Catalysed by ribose-phosphate pyrophosphokinase: CNY62_06165, CNY62_07100.
D-Ribose 5-phosphate + D-Glyceraldehyde 3-phosphate + L-Glutamine <=> Pyridoxal phosphate. D-Ribose 5-phosphate + D-Glyceraldehyde 3-phosphate + L-Glutamine <=> Pyridoxal phosphate + L-Glutamate + 3 H2O + Orthophosphate (R10089, EC 4.3.3.6). Catalysed by pyridoxal 5'-phosphate synthase pdxS subunit: CNY62_12310; pyridoxal 5'-phosphate synthase pdxT subunit: CNY62_12305.
2-Oxoadipate <=> Glutaryl-CoA. 2-Oxoadipate + CoA + NAD+ <=> Glutaryl-CoA + CO2 + NADH + H+ (R01933, EC 1.2.1.-). Catalysed by dihydrolipoyl dehydrogenase: lpdA.
Malonyl-[acyl-carrier protein] + Hexadecanoyl-[acp] <=> 3-Oxostearoyl-[acp]. Hexadecanoyl-[acp] + Malonyl-[acyl-carrier protein] <=> 3-Oxostearoyl-[acp] + Acyl-carrier protein + CO2 (R07762, EC 2.3.1.179). Catalysed by 3-oxoacyl-[acyl-carrier-protein] synthase II: CNY62_00675, fabF, CNY62_05115.
3-Oxostearoyl-[acp] <=> (3R)-3-Hydroxyoctadecanoyl-[acyl-carrier protein]. 3-Oxostearoyl-[acp] + NADPH + H+ <=> (3R)-3-Hydroxyoctadecanoyl-[acyl-carrier protein] + NADP+ (R07763, EC 1.1.1.100). Catalysed by 3-oxoacyl-[acyl-carrier protein] reductase: CNY62_00505, fabG.
(3R)-3-Hydroxyoctadecanoyl-[acyl-carrier protein] <=> (2E)-Octadecenoyl-[acp]. (3R)-3-Hydroxyoctadecanoyl-[acyl-carrier protein] <=> (2E)-Octadecenoyl-[acp] + H2O (R07764, EC 2.3.1.-, 4.2.1.-). Catalysed by 3-hydroxyacyl-[acyl-carrier-protein] dehydratase: fabZ.
(2E)-Octadecenoyl-[acp] <=> Octadecanoyl-[acyl-carrier protein]. (2E)-Octadecenoyl-[acp] + NADH + H+ <=> Octadecanoyl-[acyl-carrier protein] + NAD+ (R07765, EC 1.3.1.9). Catalysed by enoyl-[acyl-carrier protein] reductase I: CNY62_03050.
Octanoic acid <=> [Lipoyl-carrier protein E2]-N6-octanoyl-L-lysine. ATP + Octanoic acid + Lipoyl-carrier protein E2 <=> [Lipoyl-carrier protein E2]-N6-octanoyl-L-lysine + AMP + Diphosphate (R12429, EC 6.3.1.20). Catalysed by lipoate---protein ligase: CNY62_03285.
Retinol <=> Retinal. Retinol + NAD+ <=> Retinal + NADH + H+ (R02124, EC 1.1.1.1). Catalysed by alcohol dehydrogenase, propanol-preferring: CNY62_11480.
CoA <=> Acyl-carrier protein. CoA + Apo-[acyl-carrier protein] <=> Adenosine 3',5'-bisphosphate + Acyl-carrier protein (R01625, EC 2.7.8.7). Catalysed by holo-[acyl-carrier protein] synthase: CNY62_09355.
3-Oxopropanoate <=> beta-Alanine. beta-Alanine + 2-Oxoglutarate <=> 3-Oxopropanoate + L-Glutamate (R00908, EC 2.6.1.120). Catalysed by beta-alanine---2-oxoglutarate transaminase: CNY62_08870.
Propanoyl-CoA <=> Propanoyl phosphate. Propanoyl-CoA + Orthophosphate <=> Propanoyl phosphate + CoA (R00921, EC 2.3.1.8). Catalysed by phosphate acetyltransferase: pta; putative phosphotransacetylase: CNY62_00175.
Propanoyl-CoA <=> Enzyme N6-(S-propyldihydrolipoyl)lysine. Propanoyl-CoA + Enzyme N6-(dihydrolipoyl)lysine <=> CoA + Enzyme N6-(S-propyldihydrolipoyl)lysine (R10998, EC 2.3.1.168). Catalysed by 2-oxoisovalerate dehydrogenase E2 component (dihydrolipoyl transacylase): CNY62_01960.
Fumarate <=> L-Aspartate. L-Aspartate <=> Fumarate + Ammonia (R00490, EC 4.3.1.1). Catalysed by aspartate ammonia-lyase: aspA (CNY62_00755).

This pathway is Metabolic pathways - Brochothrix thermosphacta.
KEGG pathway bths01100
